Cardiolipin Biosynthesis CL(20:4(5Z,8Z,11Z,14Z)/22:5(4Z,7Z,10Z,13Z,16Z)/16:1(9Z)/20:5(5Z,8Z,11Z,14Z,17Z)) (SMP0340417)

Organism: Mus musculus
Category: Metabolite Pathway / Metabolic

Description:
Cardiolipin (CL) is an important component of the inner mitochondrial membrane where it constitutes about 20% of the total lipid composition. It is essential for the optimal function of numerous enzymes that are involved in mitochondrial energy metabolism (Wikipedia). Cardiolipin biosynthesis occurs mainly in the mitochondria, but there also exists an alternative synthesis route for CDP-diacylglycerol that takes place in the endoplasmic reticulum. This second route may supplement this pathway. All membrane-localized enzymes are coloured dark green in the image. First, dihydroxyacetone phosphate (or glycerone phosphate) from glycolysis is used by the cytosolic enzyme glycerol-3-phosphate dehydrogenase [NAD(+)] to synthesize sn-glycerol 3-phosphate. Second, the mitochondrial outer membrane enzyme glycerol-3-phosphate acyltransferase esterifies an acyl-group to the sn-1 position of sn-glycerol 3-phosphate to form 1-acyl-sn-glycerol 3-phosphate (lysophosphatidic acid or LPA). Third, the enzyme 1-acyl-sn-glycerol-3-phosphate acyltransferase converts LPA into phosphatidic acid (PA or 1,2-diacyl-sn-glycerol 3-phosphate) by esterifying an acyl-group to the sn-2 position of the glycerol backbone. PA is then transferred to the inner mitochondrial membrane to continue cardiolipin synthesis. Fourth, magnesium-dependent phosphatidate cytidylyltransferase catalyzes the conversion of PA into CDP-diacylglycerol. Fifth, CDP-diacylglycerol--glycerol-3-phosphate 3-phosphatidyltransferase synthesizes phosphatidylglycerophosphate (PGP). Sixth, phosphatidylglycerophosphatase and protein-tyrosine phosphatase dephosphorylates PGP to form phosphatidylglycerol (PG). Last, cardiolipin synthase catalyzes the synthesis of cardiolipin by transferring a phosphatidyl group from a second CDP-diacylglycerol to PG. It requires a divalent metal cation cofactor.

Proteins:
Glycerol-3-phosphate dehydrogenase [NAD(+)], cytoplasmic (Gpd1, P13707); Glycerol-3-phosphate dehydrogenase [NAD(+)], cytoplasmic (Gpd1, Q5DTS5); 1-Acyl-sn-glycerol-3-phosphate acyltransferase epsilon (Agpat5, Q9D1E8); 1-acyl-sn-glycerol-3-phosphate acyltransferase epsilon (Agpat5, Q8CGN6); Phosphatidate cytidylyltransferase 2 (Cds2, Q99L43); Phosphatidate cytidylyltransferase 2 (Cds2, Q6NSU1); CDP-diacylglycerol--glycerol-3-phosphate 3-phosphatidyltransferase, mitochondrial (Pgs1, Q8BHF7); CDP-diacylglycerol--glycerol-3-phosphate 3-phosphatidyltransferase, mitochondrial (Pgs1, Q8R4R7); Phosphatidylglycerophosphatase and protein-tyrosine phosphatase 1 (Ptpmt1, Q66GT5); Phosphatidylglycerophosphatase and protein-tyrosine phosphatase 1 (Ptpmt1, Q9D622); Glycerol-3-phosphate acyltransferase; Cardiolipin synthase

Genes in the diagram:
Gpam, Crls1

Metabolites:
Arachidonyl-CoA; CDP-DG(16:1(9Z)/20:5(5Z,8Z,11Z,14Z,17Z)); CDP-DG(20:4(5Z,8Z,11Z,14Z)/22:5(4Z,7Z,10Z,13Z,16Z)); Coenzyme A; Cytidine monophosphate; Cytidine triphosphate; Dihydroxyacetone phosphate; Glycerol 3-phosphate; Hydrogen Ion; LysoPA(20:4(5Z,8Z,11Z,14Z)/0:0); NAD; NADH; Osbondoyl-CoA; PA(20:4(5Z,8Z,11Z,14Z)/22:5(4Z,7Z,10Z,13Z,16Z)); PG(16:0/16:0); PGP(20:4(5Z,8Z,11Z,14Z)/22:5(4Z,7Z,10Z,13Z,16Z)); Phosphate; Pyrophosphate; Water

Reactions among these elements:
1. Dihydroxyacetone phosphate + NADH => Glycerol 3-phosphate + NAD; enzyme: Glycerol-3-phosphate dehydrogenase [NAD(+)], cytoplasmic (Gpd1)
2. Arachidonyl-CoA + Glycerol 3-phosphate => Coenzyme A + LysoPA(20:4(5Z,8Z,11Z,14Z)/0:0); enzyme: Glycerol-3-phosphate acyltransferase (Gpam)
3. LysoPA(20:4(5Z,8Z,11Z,14Z)/0:0) + Osbondoyl-CoA => PA(20:4(5Z,8Z,11Z,14Z)/22:5(4Z,7Z,10Z,13Z,16Z)) + Coenzyme A; enzyme: 1-Acyl-sn-glycerol-3-phosphate acyltransferase epsilon (Agpat5)
4. Cytidine triphosphate + PA(20:4(5Z,8Z,11Z,14Z)/22:5(4Z,7Z,10Z,13Z,16Z)) => Pyrophosphate + CDP-DG(20:4(5Z,8Z,11Z,14Z)/22:5(4Z,7Z,10Z,13Z,16Z)); enzyme: Phosphatidate cytidylyltransferase 2 (Cds2)
5. CDP-DG(20:4(5Z,8Z,11Z,14Z)/22:5(4Z,7Z,10Z,13Z,16Z)) + Glycerol 3-phosphate => PGP(20:4(5Z,8Z,11Z,14Z)/22:5(4Z,7Z,10Z,13Z,16Z)) + Cytidine monophosphate; enzyme: CDP-diacylglycerol--glycerol-3-phosphate 3-phosphatidyltransferase, mitochondrial (Pgs1)

References:
PMID 3027100, PMID 3755721, PMID 3015943, PMID 1721057, PMID 16682971, PMID 16141072